5-aminoimidazole ribonucleotide biosynthesis II in Holdemania filiformis DSM 12042
Subsystem of Generated by homology with MetaCyc database (JunGeng/Microbiota-D3), a genome-scale metabolic model of Holdemania filiformis DSM 12042. It holds 3 reactions and 4 genes.

- 5-phospho-beta-D-ribosylamine + ATP + glycine -> N1-(5-phospho-beta-D-ribosyl)glycinamide + ADP + H+ + phosphate in the system. phosphoribosylaminemdashglycine ligase;phosphoribosylglycinamidine synthetase;phosphoribosylglycinamide ligase (EC 6.3.4.13), encoded by WP_006060427.1 or WP_006060428.1.
- 2-(formamido)-N1-(5-phospho-beta-D-ribosyl)acetamidine + ATP -> 5-amino-1-(5-phospho-beta-D-ribosyl)imidazole + ADP + H+ + phosphate in the system. phosphoribosylformylglycinamidine cyclo-ligase;phosphoribosylformylglycinamide cyclo-ligase;phosphoribosylaminoimidazole synthetase (EC 6.3.3.1), encoded by WP_006060426.1 or WP_006060427.1.
- 5-phospho-beta-D-ribosylamine + L-glutamate + diphosphate <-> L-glutamine + 5-phospho-alpha-D-ribose 1-diphosphate + H2O in the system. amidophosphoribosyltransferase;phosphoribosylpyrophosphate amidotransferase (EC 2.4.2.14), encoded by WP_039865248.1.